One subsystem of AGORA2 Staphylococcus aureus subsp aureus CIG1150, a genome-scale metabolic model of Staphylococcus aureus subsp aureus CIG1150, version 2.01: 8 reactions and 10 genes.

1. L-alanine dehydrogenase, EC 1.4.1.1
   L-alanine + H2O + NAD+ -> H+ + NADH + Ammonium + Pyruvate  (cytosol)
   Genes: 931444.3.1946.peg or 931444.3.2206.peg

2. Alanine Racemase, EC 5.1.1.1
   L-alanine <-> D-alanine  (cytosol)
   Genes: 931444.3.2330.peg
   Rhea 20252; KEGG R00401; MetaNetX MNXR95693

3. D-alanine--D-alanine ligase (EC 6.3.2.4)
   2 D-alanine + ATP -> ADP + D-Alanyl-D-alanine + H+ + phosphate  (cytosol)
   MetaNetX MNXR614

4. Argininosuccinate Lyase, EC 4.3.2.1
   N(omega)-(L-Arginino)succinate <-> L-arginine + Fumarate  (cytosol)
   Genes: 931444.3.1465_26.peg or 931444.3.2502_25.peg
   Rhea 24023; KEGG R01086; MetaNetX MNXR95948

5. Argininosuccinate Synthase, EC 6.3.4.5
   L-aspartate + ATP + L-citrulline -> AMP + N(omega)-(L-Arginino)succinate + H+ + Diphosphate  (cytosol)
   Genes: 931444.3.1466_23.peg
   Rhea 10935; KEGG R01954; MetaNetX MNXR95949

6. Asparagine Synthase (Glutamine-Hydrolysing), EC 6.3.5.4
   L-aspartate + ATP + L-glutamine + H2O -> AMP + L-asparagine + L-glutamate + H+ + Diphosphate  (cytosol)
   Rhea 12231; KEGG R00578; MetaNetX MNXR96059

7. L-Asparagine Amidohydrolase / Cyanoamino Acid Metabolism / Nitrogen Metabolism Ec:3.5.1.1 Ec:3.5.1.38
   L-asparagine + H2O -> L-aspartate + Ammonium  (cytosol)
   Genes: 931444.3.1984_15.peg
   MetaNetX MNXR81754

8. Aspartate Transaminase, EC 2.6.1.1
   2-Oxoglutarate + L-aspartate <-> L-glutamate + Oxaloacetate  (cytosol)
   Genes: 931444.3.2530.peg or 931444.3.650.peg or 931444.3.971.peg
   Rhea 21827; KEGG R00355; MetaNetX MNXR96079

Genes: 931444.3.1946.peg, 931444.3.2206.peg, 931444.3.2330.peg, 931444.3.1465_26.peg, 931444.3.2502_25.peg, 931444.3.1466_23.peg, 931444.3.2530.peg, 931444.3.650.peg, 931444.3.971.peg, 931444.3.1984_15.peg

Subsystem: Alanine and aspartate metabolism